Alanine, aspartate and glutamate metabolism in Homo sapiens
Subsystem of blankName (QuantitativeBiology/ai-hackathon-humangem), a genome-scale metabolic model of Homo sapiens. It holds 41 reactions and 35 genes.

1. 2-(Nomega-L-arginino)succinate arginine-lyase (fumarate-forming), EC 4.3.2.1
   arginine + fumarate ⇌ argininosuccinate  (cytosol)
   Genes: ASL
   Evidence: PMID 11092456, 12055339

2. (S)-1-pyrroline-5-carboxylate:NAD+ oxidoreductase, EC 1.5.1.12
   1-pyrroline-5-carboxylate + 2 H2O + NAD+ → glutamate + H+ + NADH  (mitochondria)
   Genes: ALDH4A1

3. L-glutamate:NAD+ oxidoreductase (deaminating), EC 1.4.1.3
   AKG + 2 H+ + NADH + NH3 ⇌ glutamate + H2O + NAD+  (mitochondria)
   Genes: GLUD1 or GLUD2
   Evidence: PMID 11254391, 3377777

4. L-glutamate:NADP+ oxidoreductase (deaminating), EC 1.4.1.3
   AKG + 2 H+ + NADPH + NH3 ⇌ glutamate + H2O + NADP+  (mitochondria)
   Genes: GLUD1 or GLUD2
   Evidence: PMID 11254391, 3377777

5. L-Aspartate:2-oxoglutarate aminotransferase, EC 2.6.1.1
   AKG + aspartate ⇌ glutamate + OAA  (mitochondria)
   Genes: GOT2
   Evidence: PMID 3207426, 7499788, 7719646

6. L-Alanine:2-oxoglutarate aminotransferase, EC 2.6.1.2
   AKG + alanine ⇌ glutamate + pyruvate  (mitochondria)
   Genes: GPT2
   Evidence: PMID 15663181, 2088925, 454616

7. 4-aminobutanoate:2-oxoglutarate aminotransferase, EC 2.6.1.19
   4-aminobutyrate + AKG ⇌ glutamate + succinate semialdehyde  (mitochondria)
   Genes: ABAT

8. succinate-semialdehyde:NADP+ oxidoreductase, EC 1.2.1.16
   H2O + NADP+ + succinate semialdehyde → 2 H+ + NADPH + succinate  (mitochondria)
   Genes: LDHA
   Evidence: PMID 4066712, 7814412

9. succinate-semialdehyde:NAD+ oxidoreductase, EC 1.2.1.24, 1.2.1.16
   H2O + NAD+ + succinate semialdehyde → 2 H+ + NADH + succinate  (mitochondria)
   Genes: ALDH5A1
   Evidence: PMID 3190233, 656447, 7616245, 7814412

10. Formation of 4-Hydroxy-Butyrate, EC 2.3.1.9
   H+ + NADH + succinate semialdehyde → NAD+ + 4-Hydroxy-Butyrate  (mitochondria)
   Evidence: PMID 9553943, 3126356

11. L-Glutamine:pyruvate aminotransferase, EC 2.6.1.15, 2.6.1.63
   glutamine + pyruvate → 2-oxoglutaramate + alanine  (mitochondria)
   Genes: AADAT or KYAT3
   Evidence: PMID 12850267, 1296212, 3003500, 4762917, 4797019, 4822504, 5059882

12. 2-oxoglutaramate amidohydrolase, EC 3.5.1.3
   2-oxoglutaramate + H2O → AKG + H+ + NH3  (mitochondria)
   Genes: NIT2
   Evidence: PMID 3003502, 319948, 4436326, 5114531, 894284

13. 3-sulfino-L-alanine:2-oxoglutarate aminotransferase, EC 2.6.1.1, 2.6.1.7
   3-sulfinoalanine + AKG + H+ → 3-sulfinylpyruvic acid + glutamate  (mitochondria)
   Genes: GOT2

14. L-tyrosine:2-oxoglutarate aminotransferase, EC 2.6.1.5, 2.6.1.57, 2.6.1.1
   AKG + tyrosine → 4-hydroxyphenylpyruvate + glutamate  (mitochondria)
   Genes: GOT2 or TAT

15. glutathione:NADP+ oxidoreductase, EC 1.8.1.7
   GSSG + H+ + NADPH → 2 GSH + NADP+  (mitochondria)
   Genes: GSR
   Evidence: PMID 10708558, 10781871, 1154381, 12821209, 237922, 3003504, 31912, 4380255, 6170346, 8981046, 9621574

16. Carbon-dioxide:ammonia ligase (ADP-forming,carbamate-phosphorylating), EC 6.3.4.16
   2 ATP + CO2 + H2O + NH3 → 2 ADP + carbamoyl-phosphate + 2 H+ + Pi  (mitochondria)
   Genes: CPS1
   Evidence: PMID 15897806, 175068, 2893372, 3886433, 4347313, 7248316

17. MAR08654, EC 6.3.4.16
   2 ATP + HCO3- + NH3 → 2 ADP + carbamoyl-phosphate + H+ + Pi  (mitochondria)
   Genes: CPS1

18. L-glutamine amidohydrolase, EC 3.5.1.2, 3.5.1.38
   glutamine + H2O → glutamate + H+ + NH3  (mitochondria)
   Genes: GLS
   Evidence: PMID 11015561, 11130979, 17267261, 6704422

19. glutathione:NADP+ oxidoreductase, EC 1.8.1.7
   GSSG + H+ + NADPH → 2 GSH + NADP+  (cytosol)
   Genes: GSR
   Evidence: PMID 10708558, 10781871, 1154381, 12821209, 237922, 3003504, 31912, 4380255, 6170346, 8981046, 9621574

20. MAR06972, EC 2.3.2.4
   5-oxoproline + GSH ⇌ gamma-glutamylglutathione  (cytosol)
   Genes: GGCT
   Evidence: PMID 2570694, 6150932

21. MAR06968, EC 2.3.1.1
   CoA + H+ + N-acetyl-L-asparagine ⇌ acetyl-CoA + asparagine  (mitochondria)
   Genes: NAGS
   Evidence: PMID 12594532, 12459178

22. acetyl-CoA:L-aspartate N-acetyltransferase
   acetyl-CoA + aspartate → CoA + H+ + N-acetyl-L-aspartate  (mitochondria)
   Genes: ASPNAT

23. L-asparagine amidohydrolase, EC 3.4.19.5
   asparagine + H2O → aspartate + H+ + NH3  (mitochondria)
   Genes: ASRGL1 or ASPG

24. MAR06969, EC 3.5.1.15
   H2O + N-acetyl-L-asparagine ⇌ acetate + asparagine  (cytosol)
   Genes: ASPA or ACY3
   Evidence: PMID 10837925, 8252036

25. L-asparagine amidohydrolase, EC 3.5.1.1, 3.5.1.38
   asparagine + H2O → aspartate + H+ + NH3  (cytosol)
   Genes: ASRGL1 or ASPG
   Evidence: PMID 4311065, 4894450

26. L-Citrulline:L-aspartate ligase (AMP-forming), EC 6.3.4.5
   aspartate + ATP + citrulline → AMP + argininosuccinate + H+ + PPi  (cytosol)
   Genes: ASS1
   Evidence: PMID 12055339, 518841, 6194510, 650761, 652976, 7776957

27. L-Aspartate:2-oxoglutarate aminotransferase, EC 2.6.1.1
   AKG + aspartate ⇌ glutamate + OAA  (cytosol)
   Genes: GOT1 or GOT1L1
   Evidence: PMID 3207426, 7499788, 7719646

28. L-Glutamate:ammonia ligase (ADP-forming), EC 6.3.1.2
   ATP + glutamate + NH3 → ADP + glutamine + Pi  (cytosol)
   Genes: GLUL
   Evidence: PMID 11080211, 1356223, 14583610, 16213501, 7595668, 8838581, 9053810

29. L-glutamine amidohydrolase, EC 3.5.1.2, 3.5.1.38
   glutamine + H2O → glutamate + H+ + NH3  (cytosol)
   Genes: GLS2
   Evidence: PMID 11015561, 11130979, 17267261, 6704422

30. L-Alanine:2-oxoglutarate aminotransferase, EC 2.6.1.2
   AKG + alanine ⇌ glutamate + pyruvate  (cytosol)
   Genes: GPT
   Evidence: PMID 15663181, 2088925, 454616

31. L-glutamate 1-carboxy-lyase (4-aminobutanoate-forming), EC 4.1.1.15
   glutamate + H+ → 4-aminobutyrate + CO2  (cytosol)
   Genes: GAD1 or GAD2

32. MAR06970, EC 2.6.1.2
   (S)-2-aminobutanoate + AKG ⇌ 2-oxobutyrate + glutamate  (cytosol)
   Genes: GPT
   Evidence: PMID 6820415

33. L-Glutamine:pyruvate aminotransferase, EC 2.6.1.15, 2.6.1.63
   glutamine + pyruvate → 2-oxoglutaramate + alanine  (cytosol)
   Genes: KYAT1
   Evidence: PMID 12850267, 1296212, 3003500, 4762917, 4797019, 4822504, 5059882

34. 2-oxoglutaramate amidohydrolase, EC 3.5.1.3
   2-oxoglutaramate + H2O → AKG + H+ + NH3  (cytosol)
   Genes: NIT2
   Evidence: PMID 3003502, 319948, 4436326, 5114531, 894284

35. alanine racemase
   D-alanine ⇌ alanine  (cytosol)

36. L-aspartate:L-glutamine amido-ligase (AMP-forming), EC 6.3.5.4
   aspartate + ATP + glutamine + H2O → AMP + asparagine + glutamate + H+ + PPi  (cytosol)
   Genes: ASNS
   Evidence: PMID 4216348

37. D-Aspartate:oxygen oxidoreductase (deaminating), EC 1.4.3.1
   D-aspartate + FAD + H2O → FADH2 + H+ + NH3 + OAA  (peroxisome)
   Genes: DDO

38. N-Acetyl-L-aspartate amidohydrolase, EC 3.5.1.15
   H2O + N-acetyl-L-aspartate → acetate + aspartate  (cytosol)
   Genes: ASPA or ACY3

39. MAR20071, EC 4.3.2.8
   epsilon-(gamma-L-Glutamyl)-L-lysine → 5-oxoproline + lysine  (cytosol)
   Genes: GGACT

40. MAR06971, EC 2.3.2.4
   (S)-2-aminobutanoate + 5-oxoproline ⇌ gamma-L-glutamyl-L-alpha-aminobutyrate  (cytosol)
   Genes: GGCT
   Evidence: PMID 2570694, 6150932

41. MAR20072, EC 4.3.2.8
   epsilon-(gamma-L-Glutamyl)-L-lysine → lysine + 5-oxoproline  (nucleus)
   Genes: GGACT

Genes: GLUD1, GLUD2, ASS1, ASL, ALDH4A1, GOT2, GOT1, GOT1L1, ASRGL1, ASPG, GSR, CPS1, GLUL, GLS, GLS2, GPT, ASNS, GPT2, NIT2, KYAT1, AADAT, KYAT3, LDHA, GAD1, GAD2, ABAT, TAT, NAGS, ASPA, ACY3, GGCT, DDO, ASPNAT, ALDH5A1, GGACT